Pathway: Base excision repair - Chlamydia trachomatis L2c
KEGG pathway cto03410
Organism: Chlamydia trachomatis L2c (Prokaryotes > Bacteria > Chlamydiota > Chlamydia)
Derived from the reference map by orthology, which does not show that the pathway is active here.
Class: Genetic Information Processing > Replication and repair

[Genes]
- CTL2C_523: hhH-GPD superfamily base excision DNA repair family protein [K10773; EC 3.2.2.-, 4.2.99.18]
- ung (CTL2C_626): uracil-DNA glycosylase [K03648; EC 3.2.2.27]
- mutY (CTL2C_780): A/G-specific adenine glycosylase [K03575; EC 3.2.2.31]
- CTL2C_177: apurinic endonuclease (APN1) family protein [K01151; EC 3.1.21.2]
- recJ (CTL2C_774): single-stranded-DNA-specific exonuclease RecJ [K07462; EC 3.1.-.-]
- ligA (CTL2C_919): DNA ligase, NAD-dependent [K01972; EC 6.5.1.2]
